Anaerostipes caccae DSM 14662 (cgj-tang/MAMBO_MCMC_run): Glycolysis / Gluconeogenesis
Organism: Anaerostipes caccae L1-92
23 reactions and 31 genes.
The model file names no subsystems; reactions are grouped by the subsystem or pathway that their identifiers have in BiGG, VMH, KEGG or MetaCyc, so a group may be only a fragment of its pathway.

- H2O + Salicin 6-phosphate → 2-(Hydroxymethyl)phenol + D-Glucose 6-phosphate in the cytosol. 6-phospho-beta-glucosidase (EC 3.2.1.86), encoded by 0000000.0.peg.1151 [g28] or 0000000.0.peg.2735 [g29].
- D-Glucose 6-phosphate ⇌ D-Fructose 6-phosphate in the cytosol. glucose-6-phosphate isomerase (EC 5.3.1.9), encoded by 411490.6.peg.2641 [g711].
- beta-D-glucose 6-phosphate ⇌ D-Fructose 6-phosphate in the cytosol. beta-D-Glucose 6-phosphate ketol-isomerase (EC 5.3.1.9), encoded by 0000000.0.peg.2641 [g390].
- ATP + D-Fructose 6-phosphate → ADP + D-Fructose 1,6-bisphosphate + H+ in the cytosol. phosphofructokinase (EC 2.7.1.11), encoded by 411490.6.peg.652 [g688].
- D-Fructose 1,6-bisphosphate ⇌ Dihydroxyacetone phosphate + Glyceraldehyde 3-phosphate in the cytosol. fructose-bisphosphate aldolase (EC 4.1.2.13), encoded by 411490.6.peg.1965 [g330].
- Dihydroxyacetone phosphate ⇌ Glyceraldehyde 3-phosphate in the cytosol. triose-phosphate isomerase (EC 5.3.1.1), encoded by 411490.6.peg.2819 [g881] or 411490.6.peg.30 [g882] or 411490.6.peg.748 [g883].
- Glyceraldehyde 3-phosphate + NAD+ + phosphate ⇌ 3-Phospho-D-glyceroyl phosphate + H+ + NADH in the cytosol. glyceraldehyde-3-phosphate dehydrogenase (EC 1.2.1.12), encoded by 411490.6.peg.32 [g426].
- 3-Phospho-D-glyceroyl phosphate + H2O → 3-Phospho-D-glycerate + H+ + phosphate in the cytosol. acylphosphatase (EC 3.6.1.7), encoded by 0000000.0.peg.445 [g79].
- 3-Phospho-D-glycerate + ATP ⇌ 3-Phospho-D-glyceroyl phosphate + ADP in the cytosol. phosphoglycerate kinase (EC 2.7.2.3), encoded by 411490.6.peg.31 [g712].
- D-Glycerate 2-phosphate ⇌ 3-Phospho-D-glycerate in the cytosol. phosphoglycerate mutase (EC 5.4.2.1), encoded by 411490.6.peg.28 [g715].
- D-Fructose 1,6-bisphosphate + H2O → D-Fructose 6-phosphate + phosphate in the cytosol. fructose-bisphosphatase (EC 3.1.3.11), encoded by 411490.6.peg.169 [g348].
- D-Fructose 6-phosphate + Diphosphate → D-Fructose 1,6-bisphosphate + H+ + phosphate in the cytosol. Pyrophosphate--fructose 6-phosphate 1-phosphotransferase, beta subunit (EC 2.7.1.90), encoded by 411490.6.peg.3318 [g689].
- Arbutin 6-phosphate + H2O → beta-D-glucose 6-phosphate + Hydroquinone in the cytosol. Arbutin 6-phosphate glucohydrolase (EC 3.2.1.86), encoded by 0000000.0.peg.1151 [g28] or 0000000.0.peg.2735 [g29].
- beta D-Glucose 1-phosphate ⇌ beta-D-glucose 6-phosphate in the cytosol. phosphoglucomutase (EC 5.4.2.2), encoded by 0000000.0.peg.1365 [g716] or 0000000.0.peg.1780 [g717].
- D-Glyceraldehyde + H2O + NAD+ → D-glycerate + 2 H+ + NADH in the cytosol. aldehyde dehydrogenase D glyceraldehyde NAD, encoded by 0000000.0.peg.1506 [g30].
- D-Glycerate 2-phosphate ⇌ H2O + Phosphoenolpyruvate in the cytosol. enolase (EC 4.2.1.11), encoded by 411490.6.peg.1430 [g325] or 411490.6.peg.27 [g326] or 411490.6.peg.611 [g327].
- ADP + H+ + Phosphoenolpyruvate → ATP + pyruvate in the cytosol. pyruvate kinase (EC 3.4.2.1), encoded by 0000000.0.peg.454 [g764].
- (S)-lactate + NAD+ ⇌ H+ + NADH + pyruvate in the cytosol. L-lactate dehydrogenase (EC 1.1.1.27), encoded by 0000000.0.peg.1161 [g553] or 0000000.0.peg.1452 [g554] or 0000000.0.peg.3457 [g555].
- beta D-glucose ⇌ D-glucose in the cytosol. aldose 1-epimerase (glucose), reversible (EC 5.1.3.3), encoded by 0000000.0.peg.1024 [g392].
- ATP + D-glucose → ADP + D-Glucose 6-phosphate + H+ in the cytosol. hexokinase (D-glucose:ATP) (EC 1.1.1.35), encoded by 411490.6.peg.700 [g493].
- ATP + D-Glucose 1-phosphate + H+ → ADP alpha-D-glucoside(2-) + Diphosphate in the cytosol. glucose-1-phosphate adenylyltransferase (EC 2.7.7.27), encoded by 0000000.0.peg.417 [g434] and 0000000.0.peg.418 [g435].
- ATP + beta D-glucose → ADP + beta-D-glucose 6-phosphate + H+ in the cytosol. ATPD-glucose 6-phosphotransferase (EC 2.7.1.1), encoded by 0000000.0.peg.700 [g496].
- dihydrolipoamide + NAD+ → H+ + lipoamide + NADH in the cytosol. pyruvate dehydrogenase (dihydrolipoamide dehydrogenase) (EC 1.8.1.4), encoded by 0000000.0.peg.2392 [g685].